A KEGG organism pathway
Organism: Corynebacterium glucuronolyticum (Prokaryotes > Bacteria > Actinomycetota > Corynebacterium) (part 1 of 5)
The steps and any description are KEGG's general ones. This genome's genes are matched to them by orthology.

Reaction sequence 1:
1. Acetyl-[acyl-carrier protein] + Malonyl-[acyl-carrier protein] <=> Acetoacetyl-[acp]. Acetyl-[acyl-carrier protein] + Malonyl-[acyl-carrier protein] <=> Acetoacetyl-[acp] + CO2 + Acyl-carrier protein (R04355, EC 2.3.1.-). Catalysed by fatty acid synthase, bacteria type: I6J20_04790.
2. Acetoacetyl-[acp] <=> (3R)-3-Hydroxybutanoyl-[acyl-carrier protein]. (3R)-3-Hydroxybutanoyl-[acyl-carrier protein] + NADP+ <=> Acetoacetyl-[acp] + NADPH + H+ (R04533, EC 2.3.1.-). Catalysed by fatty acid synthase, bacteria type: I6J20_04790.
3. (3R)-3-Hydroxybutanoyl-[acyl-carrier protein] <=> But-2-enoyl-[acyl-carrier protein]. (3R)-3-Hydroxybutanoyl-[acyl-carrier protein] <=> But-2-enoyl-[acyl-carrier protein] + H2O (R04428, EC 2.3.1.-). Catalysed by fatty acid synthase, bacteria type: I6J20_04790.
4. But-2-enoyl-[acyl-carrier protein] <=> Butyryl-[acp]. Butyryl-[acp] + NAD+ <=> But-2-enoyl-[acyl-carrier protein] + NADH + H+ (R04429, EC 2.3.1.-). Catalysed by fatty acid synthase, bacteria type: I6J20_04790.
5. Butyryl-[acp] + Malonyl-[acyl-carrier protein] <=> 3-Oxohexanoyl-[acp]. Butyryl-[acp] + Malonyl-[acyl-carrier protein] <=> 3-Oxohexanoyl-[acp] + CO2 + Acyl-carrier protein (R04952, EC 2.3.1.-). Catalysed by fatty acid synthase, bacteria type: I6J20_04790.
6. 3-Oxohexanoyl-[acp] <=> (3R)-3-Hydroxyhexanoyl-[acyl-carrier protein]. (3R)-3-Hydroxyhexanoyl-[acyl-carrier protein] + NADP+ <=> 3-Oxohexanoyl-[acp] + NADPH + H+ (R04953, EC 2.3.1.-). Catalysed by fatty acid synthase, bacteria type: I6J20_04790.
7. (3R)-3-Hydroxyhexanoyl-[acyl-carrier protein] <=> trans-Hex-2-enoyl-[acp]. (3R)-3-Hydroxyhexanoyl-[acyl-carrier protein] <=> trans-Hex-2-enoyl-[acp] + H2O (R04954, EC 2.3.1.-). Catalysed by fatty acid synthase, bacteria type: I6J20_04790.
8. trans-Hex-2-enoyl-[acp] <=> Hexanoyl-[acp]. Hexanoyl-[acp] + NAD+ <=> trans-Hex-2-enoyl-[acp] + NADH + H+ (R04955, EC 2.3.1.-). Catalysed by fatty acid synthase, bacteria type: I6J20_04790.
9. Hexanoyl-[acp] + Malonyl-[acyl-carrier protein] <=> 3-Oxooctanoyl-[acp]. Hexanoyl-[acp] + Malonyl-[acyl-carrier protein] <=> 3-Oxooctanoyl-[acp] + CO2 + Acyl-carrier protein (R04957, EC 2.3.1.-). Catalysed by fatty acid synthase, bacteria type: I6J20_04790.
10. 3-Oxooctanoyl-[acp] <=> (3R)-3-Hydroxyoctanoyl-[acyl-carrier protein]. (3R)-3-Hydroxyoctanoyl-[acyl-carrier protein] + NADP+ <=> 3-Oxooctanoyl-[acp] + NADPH + H+ (R04536, EC 2.3.1.-). Catalysed by fatty acid synthase, bacteria type: I6J20_04790.
11. (3R)-3-Hydroxyoctanoyl-[acyl-carrier protein] <=> trans-Oct-2-enoyl-[acp]. (3R)-3-Hydroxyoctanoyl-[acyl-carrier protein] <=> trans-Oct-2-enoyl-[acp] + H2O (R04537, EC 2.3.1.-). Catalysed by fatty acid synthase, bacteria type: I6J20_04790.
12. trans-Oct-2-enoyl-[acp] <=> Octanoyl-[acp]. Octanoyl-[acp] + NAD+ <=> trans-Oct-2-enoyl-[acp] + NADH + H+ (R04958, EC 2.3.1.-). Catalysed by fatty acid synthase, bacteria type: I6J20_04790.
13. Octanoyl-[acp] + Malonyl-[acyl-carrier protein] <=> 3-Oxodecanoyl-[acp]. Octanoyl-[acp] + Malonyl-[acyl-carrier protein] <=> 3-Oxodecanoyl-[acp] + CO2 + Acyl-carrier protein (R04960, EC 2.3.1.-). Catalysed by fatty acid synthase, bacteria type: I6J20_04790.
14. 3-Oxodecanoyl-[acp] <=> (3R)-3-Hydroxydecanoyl-[acyl-carrier protein]. (3R)-3-Hydroxydecanoyl-[acyl-carrier protein] + NADP+ <=> 3-Oxodecanoyl-[acp] + NADPH (R04534, EC 2.3.1.-). Catalysed by fatty acid synthase, bacteria type: I6J20_04790.
15. (3R)-3-Hydroxydecanoyl-[acyl-carrier protein] <=> trans-Dec-2-enoyl-[acp]. (3R)-3-Hydroxydecanoyl-[acyl-carrier protein] <=> trans-Dec-2-enoyl-[acp] + H2O (R04535, EC 2.3.1.-). Catalysed by fatty acid synthase, bacteria type: I6J20_04790.
16. trans-Dec-2-enoyl-[acp] <=> Decanoyl-[acp]. Decanoyl-[acp] + NAD+ <=> trans-Dec-2-enoyl-[acp] + NADH + H+ (R04961, EC 2.3.1.-). Catalysed by fatty acid synthase, bacteria type: I6J20_04790.
17. Decanoyl-[acp] + Malonyl-[acyl-carrier protein] <=> 3-Oxododecanoyl-[acp]. Decanoyl-[acp] + Malonyl-[acyl-carrier protein] <=> 3-Oxododecanoyl-[acp] + CO2 + Acyl-carrier protein (R04963, EC 2.3.1.-). Catalysed by fatty acid synthase, bacteria type: I6J20_04790.
18. 3-Oxododecanoyl-[acp] <=> (3R)-3-Hydroxydodecanoyl-[acyl-carrier protein]. (3R)-3-Hydroxydodecanoyl-[acyl-carrier protein] + NADP+ <=> 3-Oxododecanoyl-[acp] + NADPH + H+ (R04964, EC 2.3.1.-). Catalysed by fatty acid synthase, bacteria type: I6J20_04790.
19. (3R)-3-Hydroxydodecanoyl-[acyl-carrier protein] <=> trans-Dodec-2-enoyl-[acp]. (3R)-3-Hydroxydodecanoyl-[acyl-carrier protein] <=> trans-Dodec-2-enoyl-[acp] + H2O (R04965, EC 2.3.1.-). Catalysed by fatty acid synthase, bacteria type: I6J20_04790.
20. trans-Dodec-2-enoyl-[acp] <=> Dodecanoyl-[acyl-carrier protein]. Dodecanoyl-[acyl-carrier protein] + NAD+ <=> trans-Dodec-2-enoyl-[acp] + NADH + H+ (R04724, EC 2.3.1.-). Catalysed by fatty acid synthase, bacteria type: I6J20_04790.
21. Dodecanoyl-[acyl-carrier protein] + Malonyl-[acyl-carrier protein] <=> 3-Oxotetradecanoyl-[acp]. Dodecanoyl-[acyl-carrier protein] + Malonyl-[acyl-carrier protein] <=> 3-Oxotetradecanoyl-[acp] + CO2 + Acyl-carrier protein (R04726, EC 2.3.1.-). Catalysed by fatty acid synthase, bacteria type: I6J20_04790.
22. 3-Oxotetradecanoyl-[acp] <=> (3R)-3-Hydroxytetradecanoyl-[acyl-carrier protein]. (3R)-3-Hydroxytetradecanoyl-[acyl-carrier protein] + NADP+ <=> 3-Oxotetradecanoyl-[acp] + NADPH + H+ (R04566, EC 2.3.1.-). Catalysed by fatty acid synthase, bacteria type: I6J20_04790.
23. (3R)-3-Hydroxytetradecanoyl-[acyl-carrier protein] <=> trans-Tetradec-2-enoyl-[acp]. (3R)-3-Hydroxytetradecanoyl-[acyl-carrier protein] <=> trans-Tetradec-2-enoyl-[acp] + H2O (R04568, EC 2.3.1.-). Catalysed by fatty acid synthase, bacteria type: I6J20_04790.
24. trans-Tetradec-2-enoyl-[acp] <=> Tetradecanoyl-[acp]. Tetradecanoyl-[acp] + NAD+ <=> trans-Tetradec-2-enoyl-[acp] + NADH + H+ (R04966, EC 2.3.1.-). Catalysed by fatty acid synthase, bacteria type: I6J20_04790.
25. Tetradecanoyl-[acp] + Malonyl-[acyl-carrier protein] <=> 3-Oxohexadecanoyl-[acp]. Tetradecanoyl-[acp] + Malonyl-[acyl-carrier protein] <=> 3-Oxohexadecanoyl-[acp] + CO2 + Acyl-carrier protein (R04968, EC 2.3.1.-). Catalysed by fatty acid synthase, bacteria type: I6J20_04790.
26. 3-Oxohexadecanoyl-[acp] <=> (3R)-3-Hydroxypalmitoyl-[acyl-carrier protein]. (3R)-3-Hydroxypalmitoyl-[acyl-carrier protein] + NADP+ <=> 3-Oxohexadecanoyl-[acp] + NADPH + H+ (R04543, EC 2.3.1.-). Catalysed by fatty acid synthase, bacteria type: I6J20_04790.
27. (3R)-3-Hydroxypalmitoyl-[acyl-carrier protein] <=> trans-Hexadec-2-enoyl-[acp]. (3R)-3-Hydroxypalmitoyl-[acyl-carrier protein] <=> trans-Hexadec-2-enoyl-[acp] + H2O (R04544, EC 2.3.1.-). Catalysed by fatty acid synthase, bacteria type: I6J20_04790.
28. trans-Hexadec-2-enoyl-[acp] <=> Hexadecanoyl-[acp]. Hexadecanoyl-[acp] + NAD+ <=> trans-Hexadec-2-enoyl-[acp] + NADH + H+ (R04969, EC 2.3.1.-). Catalysed by fatty acid synthase, bacteria type: I6J20_04790.

Reaction sequence 2:
1. Acetyl-CoA + Oxaloacetate <=> Citrate. Citrate + CoA <=> Acetyl-CoA + H2O + Oxaloacetate (R00351, EC 2.3.3.1). Catalysed by citrate synthase: I6J20_06080.
2. Citrate <=> Isocitrate. Citrate <=> cis-Aconitate + H2O (R01325, EC 4.2.1.3). Catalysed by aconitate hydratase: can (I6J20_03515). Then: Isocitrate <=> cis-Aconitate + H2O (R01900, EC 4.2.1.3). Catalysed by aconitate hydratase: can. Alternatively: Citrate <=> Isocitrate (R01324, EC 4.2.1.3). Catalysed by aconitate hydratase: can.
3. Isocitrate <=> 2-Oxoglutarate. Isocitrate + NADP+ <=> Oxalosuccinate + NADPH + H+ (R01899, EC 1.1.1.42). Catalysed by isocitrate dehydrogenase: I6J20_06890. Then: Oxalosuccinate <=> 2-Oxoglutarate + CO2 (R00268, EC 1.1.1.42). Catalysed by isocitrate dehydrogenase: I6J20_06890. Alternatively: Isocitrate + NADP+ <=> 2-Oxoglutarate + CO2 + NADPH + H+ (R00267, EC 1.1.1.42). Catalysed by isocitrate dehydrogenase: I6J20_06890.
4. 2-Oxoglutarate + Enzyme N6-(lipoyl)lysine => [Dihydrolipoyllysine-residue succinyltransferase] S-succinyldihydrolipoyllysine. 2-Oxoglutarate + Thiamin diphosphate <=> 3-Carboxy-1-hydroxypropyl-ThPP + CO2 (R00621, EC 1.2.4.2). Catalysed by multifunctional 2-oxoglutarate metabolism enzyme: I6J20_05250. Then: 3-Carboxy-1-hydroxypropyl-ThPP + Enzyme N6-(lipoyl)lysine <=> [Dihydrolipoyllysine-residue succinyltransferase] S-succinyldihydrolipoyllysine + Thiamin diphosphate (R03316, EC 1.2.4.2). Catalysed by multifunctional 2-oxoglutarate metabolism enzyme: I6J20_05250. Alternatively: 2-Oxoglutarate + Enzyme N6-(lipoyl)lysine <=> [Dihydrolipoyllysine-residue succinyltransferase] S-succinyldihydrolipoyllysine + CO2 (R01700, EC 1.2.4.2). Catalysed by multifunctional 2-oxoglutarate metabolism enzyme: I6J20_05250.
5. [Dihydrolipoyllysine-residue succinyltransferase] S-succinyldihydrolipoyllysine => Succinyl-CoA + Enzyme N6-(dihydrolipoyl)lysine. Succinyl-CoA + Enzyme N6-(dihydrolipoyl)lysine <=> CoA + [Dihydrolipoyllysine-residue succinyltransferase] S-succinyldihydrolipoyllysine (R02570, EC 2.3.1.61). Catalysed by multifunctional 2-oxoglutarate metabolism enzyme: I6J20_05250.
6. Enzyme N6-(dihydrolipoyl)lysine <=> Enzyme N6-(lipoyl)lysine. Enzyme N6-(dihydrolipoyl)lysine + NAD+ <=> Enzyme N6-(lipoyl)lysine + NADH + H+ (R07618, EC 1.8.1.4). Catalysed by dihydrolipoyl dehydrogenase: lpdA (I6J20_07975).
7. Succinyl-CoA <=> Succinate. Succinyl-CoA + Acetate <=> Acetyl-CoA + Succinate (R10343, EC 2.8.3.18). Catalysed by succinyl-CoA:acetate CoA-transferase: I6J20_12405.
8. Succinate <=> Fumarate. Quinone + Succinate <=> Hydroquinone + Fumarate (R02164, EC 1.3.5.1). Catalysed by succinate dehydrogenase flavoprotein subunit: I6J20_07960; succinate dehydrogenase iron-sulfur subunit: I6J20_07955; succinate dehydrogenase cytochrome b subunit: I6J20_07965.
9. Fumarate <=> (S)-Malate. (S)-Malate <=> Fumarate + H2O (R01082, EC 4.2.1.2). Catalysed by fumarate hydratase, class II: I6J20_05535.
10. (S)-Malate <=> Oxaloacetate. (S)-Malate + NAD+ <=> Oxaloacetate + NADH + H+ (R00342, EC 1.1.1.37). Catalysed by malate dehydrogenase: I6J20_00795. Alternatively: (S)-Malate + Quinone <=> Oxaloacetate + Hydroquinone (R00361, EC 1.1.5.4). Catalysed by malate dehydrogenase (quinone): mqo (I6J20_02270).

Reaction sequence 3:
1. 5-Phospho-alpha-D-ribose 1-diphosphate + L-Glutamine <=> 5-Phosphoribosylamine. 5-Phosphoribosylamine + Diphosphate + L-Glutamate <=> L-Glutamine + 5-Phospho-alpha-D-ribose 1-diphosphate + H2O (R01072, EC 2.4.2.14). Catalysed by amidophosphoribosyltransferase: I6J20_12335.
2. 5-Phosphoribosylamine <=> 5'-Phosphoribosylglycinamide. ATP + 5-Phosphoribosylamine + Glycine <=> ADP + Orthophosphate + 5'-Phosphoribosylglycinamide (R04144, EC 6.3.4.13). Catalysed by phosphoribosylamine---glycine ligase: purD (I6J20_12225).
3. 5'-Phosphoribosylglycinamide <=> 5'-Phosphoribosyl-N-formylglycinamide. 10-Formyltetrahydrofolate + 5'-Phosphoribosylglycinamide <=> Tetrahydrofolate + 5'-Phosphoribosyl-N-formylglycinamide (R04325, EC 2.1.2.2). Catalysed by phosphoribosylglycinamide formyltransferase 1: I6J20_05925. Alternatively: Formate + ATP + 5'-Phosphoribosylglycinamide <=> ADP + Orthophosphate + 5'-Phosphoribosyl-N-formylglycinamide (R06974, EC 6.3.1.21). Catalysed by phosphoribosylglycinamide formyltransferase 2: I6J20_11525.
4. 5'-Phosphoribosyl-N-formylglycinamide <=> 2-(Formamido)-N1-(5'-phosphoribosyl)acetamidine. ATP + 5'-Phosphoribosyl-N-formylglycinamide + L-Glutamine + H2O <=> ADP + Orthophosphate + 2-(Formamido)-N1-(5'-phosphoribosyl)acetamidine + L-Glutamate (R04463, EC 6.3.5.3). Catalysed by phosphoribosylformylglycinamidine synthase: I6J20_04780.
5. 2-(Formamido)-N1-(5'-phosphoribosyl)acetamidine <=> Aminoimidazole ribotide. ATP + 2-(Formamido)-N1-(5'-phosphoribosyl)acetamidine <=> ADP + Orthophosphate + Aminoimidazole ribotide (R04208, EC 6.3.3.1). Catalysed by phosphoribosylformylglycinamidine cyclo-ligase: I6J20_12340.
6. Aminoimidazole ribotide <=> 5-Carboxyamino-1-(5-phospho-D-ribosyl)imidazole. ATP + Aminoimidazole ribotide + HCO3- <=> ADP + Orthophosphate + 5-Carboxyamino-1-(5-phospho-D-ribosyl)imidazole (R07404, EC 6.3.4.18). Catalysed by 5-(carboxyamino)imidazole ribonucleotide synthase: I6J20_06755.
7. 5-Carboxyamino-1-(5-phospho-D-ribosyl)imidazole <=> 1-(5-Phospho-D-ribosyl)-5-amino-4-imidazolecarboxylate (R07405, EC 5.4.99.18). Catalysed by 5-(carboxyamino)imidazole ribonucleotide mutase: purE (I6J20_06750).
8. 1-(5-Phospho-D-ribosyl)-5-amino-4-imidazolecarboxylate <=> 1-(5'-Phosphoribosyl)-5-amino-4-(N-succinocarboxamide)-imidazole. ATP + 1-(5-Phospho-D-ribosyl)-5-amino-4-imidazolecarboxylate + L-Aspartate <=> ADP + Orthophosphate + 1-(5'-Phosphoribosyl)-5-amino-4-(N-succinocarboxamide)-imidazole (R04591, EC 6.3.2.6). Catalysed by phosphoribosylaminoimidazole-succinocarboxamide synthase: I6J20_12245.
9. 1-(5'-Phosphoribosyl)-5-amino-4-(N-succinocarboxamide)-imidazole <=> 1-(5'-Phosphoribosyl)-5-amino-4-imidazolecarboxamide. 1-(5'-Phosphoribosyl)-5-amino-4-(N-succinocarboxamide)-imidazole <=> Fumarate + 1-(5'-Phosphoribosyl)-5-amino-4-imidazolecarboxamide (R04559, EC 4.3.2.2). Catalysed by adenylosuccinate lyase: I6J20_12230.
10. 1-(5'-Phosphoribosyl)-5-amino-4-imidazolecarboxamide <=> 1-(5'-Phosphoribosyl)-5-formamido-4-imidazolecarboxamide. 10-Formyltetrahydrofolate + 1-(5'-Phosphoribosyl)-5-amino-4-imidazolecarboxamide <=> Tetrahydrofolate + 1-(5'-Phosphoribosyl)-5-formamido-4-imidazolecarboxamide (R04560, EC 2.1.2.3). Catalysed by phosphoribosylaminoimidazolecarboxamide formyltransferase / IMP cyclohydrolase: purH (I6J20_05920).
11. 1-(5'-Phosphoribosyl)-5-formamido-4-imidazolecarboxamide <=> IMP. IMP + H2O <=> 1-(5'-Phosphoribosyl)-5-formamido-4-imidazolecarboxamide (R01127, EC 3.5.4.10). Catalysed by phosphoribosylaminoimidazolecarboxamide formyltransferase / IMP cyclohydrolase: purH.

Reaction sequence 4:
1. beta-D-Glucose 6-phosphate <=> D-Glucono-1,5-lactone 6-phosphate. beta-D-Glucose 6-phosphate + NADP+ <=> D-Glucono-1,5-lactone 6-phosphate + NADPH + H+ (R02736, EC 1.1.1.363, 1.1.1.49). Catalysed by glucose-6-phosphate 1-dehydrogenase: I6J20_03350. Alternatively: beta-D-Glucose 6-phosphate + NAD+ <=> D-Glucono-1,5-lactone 6-phosphate + NADH + H+ (R10907, EC 1.1.1.363). Catalysed by glucose-6-phosphate 1-dehydrogenase: I6J20_03350.
2. D-Glucono-1,5-lactone 6-phosphate <=> 6-Phospho-D-gluconate. D-Glucono-1,5-lactone 6-phosphate + H2O <=> 6-Phospho-D-gluconate (R02035, EC 3.1.1.31). Catalysed by 6-phosphogluconolactonase: pgl (I6J20_03340).
3. 6-Phospho-D-gluconate <=> D-Ribulose 5-phosphate. 6-Phospho-D-gluconate + NADP+ <=> D-Ribulose 5-phosphate + CO2 + NADPH + H+ (R01528, EC 1.1.1.44). Catalysed by 6-phosphogluconate dehydrogenase: gndA (I6J20_03895). Alternatively: 6-Phospho-D-gluconate + NAD+ <=> D-Ribulose 5-phosphate + CO2 + NADH + H+ (R10221, EC 1.1.1.343). Catalysed by 6-phosphogluconate dehydrogenase: gndA.
4. D-Ribulose 5-phosphate <=> D-Xylulose 5-phosphate (R01529, EC 5.1.3.1). Catalysed by ribulose-phosphate 3-epimerase: rpe (I6J20_03260).
5. From the product of step 3: D-Ribulose 5-phosphate <=> D-Ribose 5-phosphate. D-Ribose 5-phosphate <=> D-Ribulose 5-phosphate (R01056, EC 5.3.1.6). Catalysed by ribose 5-phosphate isomerase B: I6J20_00740.
6. D-Ribose 5-phosphate + D-Xylulose 5-phosphate <=> Sedoheptulose 7-phosphate + D-Glyceraldehyde 3-phosphate. Sedoheptulose 7-phosphate + D-Glyceraldehyde 3-phosphate <=> D-Ribose 5-phosphate + D-Xylulose 5-phosphate (R01641, EC 2.2.1.1). Catalysed by transketolase: I6J20_03360.
7. Sedoheptulose 7-phosphate + D-Glyceraldehyde 3-phosphate <=> D-Erythrose 4-phosphate + D-Fructose 6-phosphate (R08575, EC 2.2.1.2). Catalysed by transaldolase: tal (I6J20_03355).
8. D-Erythrose 4-phosphate + D-Xylulose 5-phosphate <=> D-Fructose 6-phosphate + D-Glyceraldehyde 3-phosphate. D-Fructose 6-phosphate + D-Glyceraldehyde 3-phosphate <=> D-Erythrose 4-phosphate + D-Xylulose 5-phosphate (R01067, EC 2.2.1.1). Catalysed by transketolase: I6J20_03360.
9. D-Fructose 6-phosphate <=> alpha-D-Glucose 6-phosphate. alpha-D-Glucose 6-phosphate <=> D-Fructose 6-phosphate (R13199, EC 5.3.1.9). Catalysed by glucose-6-phosphate isomerase: pgi (I6J20_05980).
10. alpha-D-Glucose 6-phosphate <=> beta-D-Glucose 6-phosphate (R02739, EC 5.1.3.15, 5.3.1.9). Catalysed by glucose-6-phosphate 1-epimerase: I6J20_08990; glucose-6-phosphate isomerase: pgi.

Reaction sequence 5:
1. Pyruvate <=> (S)-2-Acetolactate. (S)-2-Acetolactate + CO2 <=> 2 Pyruvate (R00226, EC 2.2.1.6). Catalysed by acetolactate synthase I/II/III large subunit: I6J20_04620; acetolactate synthase I/III small subunit: ilvN (I6J20_04615).
2. (S)-2-Acetolactate <=> 3-Hydroxy-3-methyl-2-oxobutanoic acid (R05071, EC 1.1.1.86). Catalysed by ketol-acid reductoisomerase: ilvC (I6J20_04610).
3. 3-Hydroxy-3-methyl-2-oxobutanoic acid => (R)-2,3-Dihydroxy-3-methylbutanoate. (R)-2,3-Dihydroxy-3-methylbutanoate + NADP+ <=> 3-Hydroxy-3-methyl-2-oxobutanoic acid + NADPH + H+ (R04440, EC 1.1.1.86). Catalysed by ketol-acid reductoisomerase: ilvC.
Alternative to steps 2-3: (S)-2-Acetolactate => (R)-2,3-Dihydroxy-3-methylbutanoate. (R)-2,3-Dihydroxy-3-methylbutanoate + NADP+ <=> (S)-2-Acetolactate + NADPH + H+ (R04439, EC 1.1.1.86). Catalysed by ketol-acid reductoisomerase: ilvC.
4. (R)-2,3-Dihydroxy-3-methylbutanoate <=> 3-Methyl-2-oxobutanoic acid. (R)-2,3-Dihydroxy-3-methylbutanoate <=> 3-Methyl-2-oxobutanoic acid + H2O (R04441, EC 4.2.1.9). Catalysed by dihydroxy-acid dehydratase: ilvD (I6J20_04630).
5. 3-Methyl-2-oxobutanoic acid <=> L-Valine. L-Valine + 2-Oxoglutarate <=> 3-Methyl-2-oxobutanoic acid + L-Glutamate (R01214, EC 2.6.1.42). Catalysed by branched-chain amino acid aminotransferase: I6J20_01575.
6. New starting compound: 2-Oxobutanoate <=> (S)-2-Aceto-2-hydroxybutanoate. Pyruvate + 2-Oxobutanoate <=> (S)-2-Aceto-2-hydroxybutanoate + CO2 (R08648, EC 2.2.1.6). Catalysed by acetolactate synthase I/II/III large subunit: I6J20_04620; acetolactate synthase I/III small subunit: ilvN.
7. (S)-2-Aceto-2-hydroxybutanoate <=> (R)-3-Hydroxy-3-methyl-2-oxopentanoate (R05069, EC 1.1.1.86). Catalysed by ketol-acid reductoisomerase: ilvC.
8. (R)-3-Hydroxy-3-methyl-2-oxopentanoate => (R)-2,3-Dihydroxy-3-methylpentanoate. (R)-2,3-Dihydroxy-3-methylpentanoate + NADP+ <=> (R)-3-Hydroxy-3-methyl-2-oxopentanoate + NADPH + H+ (R05068, EC 1.1.1.86). Catalysed by ketol-acid reductoisomerase: ilvC.
9. (R)-2,3-Dihydroxy-3-methylpentanoate <=> (S)-3-Methyl-2-oxopentanoic acid. (R)-2,3-Dihydroxy-3-methylpentanoate <=> (S)-3-Methyl-2-oxopentanoic acid + H2O (R05070, EC 4.2.1.9). Catalysed by dihydroxy-acid dehydratase: ilvD.
10. (S)-3-Methyl-2-oxopentanoic acid <=> L-Isoleucine. L-Isoleucine + 2-Oxoglutarate <=> (S)-3-Methyl-2-oxopentanoic acid + L-Glutamate (R02199, EC 2.6.1.42). Catalysed by branched-chain amino acid aminotransferase: I6J20_01575.

Reaction sequence 6:
1. alpha-D-Glucose <=> alpha-D-Glucose 6-phosphate. ATP + alpha-D-Glucose <=> ADP + alpha-D-Glucose 6-phosphate (R01786, EC 2.7.1.2). Catalysed by glucokinase: I6J20_00420, I6J20_01660. Alternatively: Polyphosphate + alpha-D-Glucose <=> Polyphosphate + alpha-D-Glucose 6-phosphate (R02189, EC 2.7.1.63). Catalysed by polyphosphate glucokinase: I6J20_02815.
2. alpha-D-Glucose 6-phosphate <=> D-Fructose 6-phosphate. Reaction R13199 (pgi), as in step 9 of reaction sequence 4.
3. D-Fructose 6-phosphate <=> D-Fructose 1,6-bisphosphate. ATP + D-Fructose 6-phosphate <=> ADP + D-Fructose 1,6-bisphosphate (R00756, EC 2.7.1.11). Catalysed by ATP-dependent phosphofructokinase / diphosphate-dependent phosphofructokinase: I6J20_04715.
4. D-Fructose 1,6-bisphosphate <=> Glycerone phosphate + D-Glyceraldehyde 3-phosphate (R01068, EC 4.1.2.13). Catalysed by fructose-bisphosphate aldolase, class II: fbaA (I6J20_11495).
5. Glycerone phosphate <=> D-Glyceraldehyde 3-phosphate. D-Glyceraldehyde 3-phosphate <=> Glycerone phosphate (R01015, EC 5.3.1.1). Catalysed by triosephosphate isomerase (TIM): I6J20_03320.
6. D-Glyceraldehyde 3-phosphate <=> 3-Phospho-D-glyceroyl phosphate. D-Glyceraldehyde 3-phosphate + Orthophosphate + NAD+ <=> 3-Phospho-D-glyceroyl phosphate + NADH + H+ (R01061, EC 1.2.1.12). Catalysed by glyceraldehyde 3-phosphate dehydrogenase (phosphorylating): gap (I6J20_03310).
7. 3-Phospho-D-glyceroyl phosphate <=> 3-Phospho-D-glycerate. ATP + 3-Phospho-D-glycerate <=> ADP + 3-Phospho-D-glyceroyl phosphate (R01512, EC 2.7.2.3). Catalysed by phosphoglycerate kinase: I6J20_03315.
8. 3-Phospho-D-glycerate <=> 2-Phospho-D-glycerate. 2-Phospho-D-glycerate <=> 3-Phospho-D-glycerate (R01518, EC 5.4.2.11). Catalysed by 2,3-bisphosphoglycerate-dependent phosphoglycerate mutase: I6J20_07890.
9. 2-Phospho-D-glycerate <=> Phosphoenolpyruvate. 2-Phospho-D-glycerate <=> Phosphoenolpyruvate + H2O (R00658, EC 4.2.1.11). Catalysed by enolase 1/2/3: eno (I6J20_05660).
10. Phosphoenolpyruvate <=> Pyruvate. ATP + Pyruvate <=> ADP + Phosphoenolpyruvate (R00200, EC 2.7.1.40). Catalysed by pyruvate kinase: pyk (I6J20_02015), I6J20_10495.

Reaction sequence 7:
1. L-Aspartate <=> 4-Phospho-L-aspartate. ATP + L-Aspartate <=> ADP + 4-Phospho-L-aspartate (R00480, EC 2.7.2.4). Catalysed by aspartate kinase: I6J20_08325.
2. 4-Phospho-L-aspartate <=> L-Aspartate 4-semialdehyde. L-Aspartate 4-semialdehyde + Orthophosphate + NADP+ <=> 4-Phospho-L-aspartate + NADPH + H+ (R02291, EC 1.2.1.11). Catalysed by aspartate-semialdehyde dehydrogenase: I6J20_08300.
3. L-Aspartate 4-semialdehyde <=> (2S,4S)-4-Hydroxy-2,3,4,5-tetrahydrodipicolinate. L-Aspartate 4-semialdehyde + Pyruvate <=> (2S,4S)-4-Hydroxy-2,3,4,5-tetrahydrodipicolinate + H2O (R10147, EC 4.3.3.7). Catalysed by 4-hydroxy-tetrahydrodipicolinate synthase: I6J20_00455, dapA (I6J20_02470).
4. (2S,4S)-4-Hydroxy-2,3,4,5-tetrahydrodipicolinate <=> 2,3,4,5-Tetrahydrodipicolinate. 2,3,4,5-Tetrahydrodipicolinate + NAD+ + H2O <=> (2S,4S)-4-Hydroxy-2,3,4,5-tetrahydrodipicolinate + NADH + H+ (R04198, EC 1.17.1.8). Catalysed by 4-hydroxy-tetrahydrodipicolinate reductase: I6J20_02460. Alternatively: 2,3,4,5-Tetrahydrodipicolinate + NADP+ + H2O <=> (2S,4S)-4-Hydroxy-2,3,4,5-tetrahydrodipicolinate + NADPH + H+ (R04199, EC 1.17.1.8). Catalysed by 4-hydroxy-tetrahydrodipicolinate reductase: I6J20_02460.
5. 2,3,4,5-Tetrahydrodipicolinate <=> N-Succinyl-2-L-amino-6-oxoheptanedioate. Succinyl-CoA + 2,3,4,5-Tetrahydrodipicolinate + H2O <=> CoA + N-Succinyl-2-L-amino-6-oxoheptanedioate (R04365, EC 2.3.1.117). Catalysed by 2,3,4,5-tetrahydropyridine-2,6-dicarboxylate N-succinyltransferase: I6J20_05370, dapD (I6J20_05380).
6. N-Succinyl-2-L-amino-6-oxoheptanedioate <=> N-Succinyl-LL-2,6-diaminoheptanedioate. N-Succinyl-LL-2,6-diaminoheptanedioate + 2-Oxoglutarate <=> N-Succinyl-2-L-amino-6-oxoheptanedioate + L-Glutamate (R04475, EC 2.6.1.17). Catalysed by acetylornithine/N-succinyldiaminopimelate aminotransferase: I6J20_02860; N-succinyldiaminopimelate aminotransferase: I6J20_06435.
7. N-Succinyl-LL-2,6-diaminoheptanedioate <=> LL-2,6-Diaminoheptanedioate. N-Succinyl-LL-2,6-diaminoheptanedioate + H2O <=> Succinate + LL-2,6-Diaminoheptanedioate (R02734, EC 3.5.1.18). Catalysed by succinyl-diaminopimelate desuccinylase: I6J20_05365.
8. LL-2,6-Diaminoheptanedioate <=> meso-2,6-Diaminoheptanedioate (R02735, EC 5.1.1.7). Catalysed by diaminopimelate epimerase: I6J20_02655.
9. meso-2,6-Diaminoheptanedioate <=> L-Lysine. meso-2,6-Diaminoheptanedioate <=> L-Lysine + CO2 (R00451, EC 4.1.1.20). Catalysed by diaminopimelate decarboxylase: lysA (I6J20_05095).

Reaction sequence 8:
1. Cob(II)yrinate a,c diamide <=> Adenosyl cobyrinate a,c diamide. 2 ATP + 2 Cob(II)yrinate a,c diamide + [Reduced NADPH---hemoprotein reductase] <=> 2 Triphosphate + 2 Adenosyl cobyrinate a,c diamide + [Oxidized NADPH---hemoprotein reductase] (R12184, EC 2.5.1.17). Catalysed by cob(I)alamin adenosyltransferase: I6J20_12470; cob(I)alamin adenosyltransferase: cobO (I6J20_02290).
2. Adenosyl cobyrinate a,c diamide <=> Adenosyl cobyrinate hexaamide. Adenosyl cobyrinate a,c diamide + 4 L-Glutamine + 4 ATP + 4 H2O <=> Adenosyl cobyrinate hexaamide + 4 L-Glutamate + 4 Orthophosphate + 4 ADP (R05225, EC 6.3.5.10). Catalysed by adenosylcobyric acid synthase: I6J20_02250.
3. Adenosyl cobyrinate hexaamide <=> Adenosyl cobinamide. ATP + Adenosyl cobyrinate hexaamide + (R)-1-Aminopropan-2-ol <=> ADP + Orthophosphate + Adenosyl cobinamide (R07302, EC 6.3.1.10). Catalysed by adenosylcobinamide-phosphate synthase: cobD (I6J20_01315).
4. Adenosyl cobinamide <=> Adenosyl cobinamide phosphate. Adenosyl cobinamide + ATP <=> Adenosyl cobinamide phosphate + ADP (R05221, EC 2.7.1.156). Catalysed by adenosylcobinamide kinase / adenosylcobinamide-phosphate guanylyltransferase: I6J20_01595. Alternatively: Adenosyl cobinamide + GTP <=> Adenosyl cobinamide phosphate + GDP (R06558, EC 2.7.1.156). Catalysed by adenosylcobinamide kinase / adenosylcobinamide-phosphate guanylyltransferase: I6J20_01595.
Alternative to steps 3-4: Adenosyl cobyrinate hexaamide <=> Adenosyl cobinamide phosphate. Adenosyl cobyrinate hexaamide + D-1-Aminopropan-2-ol O-phosphate + ATP <=> Adenosyl cobinamide phosphate + ADP + Orthophosphate (R06529, EC 6.3.1.10). Catalysed by adenosylcobinamide-phosphate synthase: cobD.
5. Adenosyl cobinamide phosphate <=> Adenosine-GDP-cobinamide. Adenosyl cobinamide phosphate + GTP <=> Adenosine-GDP-cobinamide + Diphosphate (R05222, EC 2.7.7.62). Catalysed by adenosylcobinamide kinase / adenosylcobinamide-phosphate guanylyltransferase: I6J20_01595.
6. New starting compound: Dimethylbenzimidazole <=> N1-(5-Phospho-alpha-D-ribosyl)-5,6-dimethylbenzimidazole. Nicotinate D-ribonucleotide + Dimethylbenzimidazole <=> Nicotinate + N1-(5-Phospho-alpha-D-ribosyl)-5,6-dimethylbenzimidazole + H+ (R04148, EC 2.4.2.21). Catalysed by nicotinate-nucleotide--dimethylbenzimidazole phosphoribosyltransferase: cobT (I6J20_01590).
7. N1-(5-Phospho-alpha-D-ribosyl)-5,6-dimethylbenzimidazole <=> alpha-Ribazole. N1-(5-Phospho-alpha-D-ribosyl)-5,6-dimethylbenzimidazole + H2O <=> alpha-Ribazole + Orthophosphate (R04594, EC 3.1.3.73). Catalysed by ribonuclease H / adenosylcobalamin/alpha-ribazole phosphatase: I6J20_01350.
8. Adenosine-GDP-cobinamide + alpha-Ribazole <=> Cobamide coenzyme. Cobamide coenzyme + GMP <=> Adenosine-GDP-cobinamide + alpha-Ribazole (R05223, EC 2.7.8.26). Catalysed by adenosylcobinamide-GDP ribazoletransferase: I6J20_01585.

Reaction sequence 9:
1. Oxaloacetate <=> Phosphoenolpyruvate. GTP + Oxaloacetate <=> GDP + Phosphoenolpyruvate + CO2 (R00431, EC 4.1.1.32). Catalysed by phosphoenolpyruvate carboxykinase (GTP): I6J20_10990. Alternatively: ITP + Oxaloacetate <=> IDP + Phosphoenolpyruvate + CO2 (R00726, EC 4.1.1.32). Catalysed by phosphoenolpyruvate carboxykinase (GTP): I6J20_10990.
2. Phosphoenolpyruvate <=> 2-Phospho-D-glycerate. Reaction R00658 (eno), as in step 9 of reaction sequence 6.
3. 2-Phospho-D-glycerate <=> 3-Phospho-D-glycerate. Reaction R01518 (I6J20_07890), as in step 8 of reaction sequence 6.
4. 3-Phospho-D-glycerate <=> 3-Phospho-D-glyceroyl phosphate. Reaction R01512 (I6J20_03315), as in step 7 of reaction sequence 6.
5. 3-Phospho-D-glyceroyl phosphate <=> D-Glyceraldehyde 3-phosphate. Reaction R01061 (gap), as in step 6 of reaction sequence 6.
6. D-Glyceraldehyde 3-phosphate <=> Glycerone phosphate. Reaction R01015 (I6J20_03320), as in step 5 of reaction sequence 6.
7. Glycerone phosphate + D-Glyceraldehyde 3-phosphate <=> D-Fructose 1,6-bisphosphate. Reaction R01068 (fbaA), as in step 4 of reaction sequence 6.
8. D-Fructose 1,6-bisphosphate <=> D-Fructose 6-phosphate. D-Fructose 1,6-bisphosphate + H2O <=> D-Fructose 6-phosphate + Orthophosphate (R00762, EC 3.1.3.11). Catalysed by fructose-1,6-bisphosphatase II: glpX (I6J20_05530).

Reaction sequence 10:
1. D-Glyceraldehyde 3-phosphate + Pyruvate <=> 1-Deoxy-D-xylulose 5-phosphate. Pyruvate + D-Glyceraldehyde 3-phosphate <=> 1-Deoxy-D-xylulose 5-phosphate + CO2 (R05636, EC 2.2.1.7). Catalysed by 1-deoxy-D-xylulose-5-phosphate synthase: I6J20_02855.
2. 1-Deoxy-D-xylulose 5-phosphate <=> 2-C-Methyl-D-erythritol 4-phosphate. 2-C-Methyl-D-erythritol 4-phosphate + NADP+ <=> 1-Deoxy-D-xylulose 5-phosphate + NADPH + H+ (R05688, EC 1.1.1.267). Catalysed by 1-deoxy-D-xylulose-5-phosphate reductoisomerase: I6J20_02215.
3. 2-C-Methyl-D-erythritol 4-phosphate <=> 4-(Cytidine 5'-diphospho)-2-C-methyl-D-erythritol. 2-C-Methyl-D-erythritol 4-phosphate + CTP <=> 4-(Cytidine 5'-diphospho)-2-C-methyl-D-erythritol + Diphosphate (R05633, EC 2.7.7.60). Catalysed by 2-C-methyl-D-erythritol 4-phosphate cytidylyltransferase: I6J20_12110.
4. 4-(Cytidine 5'-diphospho)-2-C-methyl-D-erythritol <=> 2-Phospho-4-(cytidine 5'-diphospho)-2-C-methyl-D-erythritol. 4-(Cytidine 5'-diphospho)-2-C-methyl-D-erythritol + ATP <=> 2-Phospho-4-(cytidine 5'-diphospho)-2-C-methyl-D-erythritol + ADP (R05634, EC 2.7.1.148). Catalysed by 4-diphosphocytidyl-2-C-methyl-D-erythritol kinase: I6J20_05760.
5. 2-Phospho-4-(cytidine 5'-diphospho)-2-C-methyl-D-erythritol <=> 2-C-Methyl-D-erythritol 2,4-cyclodiphosphate. 2-Phospho-4-(cytidine 5'-diphospho)-2-C-methyl-D-erythritol <=> 2-C-Methyl-D-erythritol 2,4-cyclodiphosphate + CMP (R05637, EC 4.6.1.12). Catalysed by 2-C-methyl-D-erythritol 2,4-cyclodiphosphate synthase: I6J20_12115.
6. 2-C-Methyl-D-erythritol 2,4-cyclodiphosphate <=> 1-Hydroxy-2-methyl-2-butenyl 4-diphosphate. 2-C-Methyl-D-erythritol 2,4-cyclodiphosphate + 2 Reduced ferredoxin <=> 1-Hydroxy-2-methyl-2-butenyl 4-diphosphate + H2O + 2 Oxidized ferredoxin (R08689, EC 1.17.7.1). Catalysed by (E)-4-hydroxy-3-methylbut-2-enyl-diphosphate synthase: ispG (I6J20_02225). Alternatively: 1-Hydroxy-2-methyl-2-butenyl 4-diphosphate + H2O + Oxidized flavodoxin <=> 2-C-Methyl-D-erythritol 2,4-cyclodiphosphate + Reduced flavodoxin (R10859, EC 1.17.7.3). Catalysed by (E)-4-hydroxy-3-methylbut-2-enyl-diphosphate synthase: ispG.
7. 1-Hydroxy-2-methyl-2-butenyl 4-diphosphate <=> Isopentenyl diphosphate. 1-Hydroxy-2-methyl-2-butenyl 4-diphosphate + 2 Reduced ferredoxin + 2 H+ <=> Isopentenyl diphosphate + 2 Oxidized ferredoxin + H2O (R05884, EC 1.17.7.4). Catalysed by 4-hydroxy-3-methylbut-2-en-1-yl diphosphate reductase: I6J20_05510.
8. Isopentenyl diphosphate <=> Dimethylallyl diphosphate (R01123, EC 5.3.3.2). Catalysed by isopentenyl-diphosphate Delta-isomerase: idi (I6J20_01090).

Reaction sequence 11:
1. L-Glutamyl-tRNA(Glu) <=> (S)-4-Amino-5-oxopentanoate. L-Glutamyl-tRNA(Glu) + NADPH + H+ <=> (S)-4-Amino-5-oxopentanoate + tRNA(Glu) + NADP+ (R04109, EC 1.2.1.70). Catalysed by glutamyl-tRNA reductase: I6J20_07835.
2. (S)-4-Amino-5-oxopentanoate <=> 5-Aminolevulinate. 5-Aminolevulinate <=> (S)-4-Amino-5-oxopentanoate (R02272, EC 5.4.3.8). Catalysed by glutamate-1-semialdehyde 2,1-aminomutase: hemL (I6J20_07775), I6J20_11610.
3. 5-Aminolevulinate <=> Porphobilinogen. 2 5-Aminolevulinate <=> Porphobilinogen + 2 H2O (R00036, EC 4.2.1.24). Catalysed by porphobilinogen synthase: hemB (I6J20_07815).
4. Porphobilinogen <=> Hydroxymethylbilane. 4 Porphobilinogen + H2O <=> Hydroxymethylbilane + 4 Ammonia (R00084, EC 2.5.1.61). Catalysed by hydroxymethylbilane synthase: hemC (I6J20_07830).
5. Hydroxymethylbilane <=> Uroporphyrinogen III. Hydroxymethylbilane <=> Uroporphyrinogen III + H2O (R03165, EC 4.2.1.75). Catalysed by uroporphyrinogen III methyltransferase / synthase: I6J20_07820.
6. Uroporphyrinogen III <=> Coproporphyrinogen III. Uroporphyrinogen III <=> Coproporphyrinogen III + 4 CO2 (R03197, EC 4.1.1.37). Catalysed by uroporphyrinogen decarboxylase: hemE (I6J20_07795).

Name of this pathway: Metabolic pathways - Corynebacterium glucuronolyticum
KEGG pathway cglu01100
Class: Pathway map
